Citrate cycle (TCA cycle) in Bacteroides fragilis
Subsystem of 817.86 (emmamglass/PATHGENN), a genome-scale metabolic model of Bacteroides fragilis. It holds 11 reactions and 18 genes.
The model file names no subsystems; reactions are grouped by the subsystem or pathway that their identifiers have in BiGG, VMH, KEGG or MetaCyc, so a group may be only a fragment of its pathway.
The model names genes by KEGG entries, such as bfr:BF2256. These are probably homologs, not this organism's own genes.

1. Succinate Thiokinase, EC 6.2.1.5
   ATP + CoA + Succinate ⇌ Succinyl-CoA + ADP + Phosphate  (cytosol)
   Genes: bfr:BF2256 or bfr:BF2257 or bcac:CGC64_13280

2. 2-oxoacid dehydrogenase family protein, EC 2.3.1.61
   Succinyl-CoA + Dihydrolipoamide-E ⇌ S-Succinyldihydrolipoamide-E + CoA  (cytosol)
   Genes: bfs:BF9343_1554

3. Fumarate Hydratase, EC 4.2.1.2
   L-Malate ⇌ H2O + Fumarate  (cytosol)
   Genes: bfr:BF0676

4. Complex_II, EC 1.3.5.1
   Succinate + Q ⇌ QH2 + Fumarate  (cytosol)
   Genes: bfr:BF4553 or caba:SBC2_75270 or bfr:BF4551 or bfr:BF4552

5. Pyruvic Carboxylase, EC 6.4.1.1
   ATP + Pyruvate + H2CO3 → ADP + Phosphate + Oxaloacetate + H+  (cytosol)
   Genes: bfr:BF2937 or bfg:BF638R_1927 or sru:SRU_0828 or cgra:CGRAC_0124

6. Citrate Synthase, EC 2.3.3.1, 2.3.3.16, 2.3.3.3
   H2O + Acetyl-CoA + Oxaloacetate → Citrate + CoA + H+  (cytosol)
   Genes: bfr:BF3753

7. Aconitate Hydratase, EC 4.2.1.3, 4.2.1.4
   Citrate ⇌ H2O + cis-Aconitate  (cytosol)
   Genes: bfs:BF9343_3450

8. Aconitate Hydratase, Cytoplasmic, Putative / Citrate Hydro-Lyase/Aconitase, Putative, EC 4.2.1.3
   cis-Aconitate + H2O ⇌ Isocitrate  (cytosol)
   Genes: bfs:BF9343_3450

9. Isocitrate:Nadp+ Oxidoreductase, EC 1.1.1.42
   Isocitrate + NADP ⇌ NADPH + H+ + Oxalosuccinate  (cytosol)
   Genes: bfs:BF9343_3449

10. IDH (ambiguous), EC 1.1.1.42, 4.1.1.-
   Oxalosuccinate + H+ → CO2 + 2-Oxoglutarate  (cytosol)
   Genes: bfs:BF9343_3449

11. Malate Dehydrogenase (Nad), EC 1.1.1.299, 1.1.1.37
   NAD + L-Malate ⇌ NADH + Oxaloacetate + H+  (cytosol)
   Genes: bfs:BF9343_0467 or bfr:BF3978

Genes: bfr:BF3753, bfr:BF2256, bfr:BF2257, bcac:CGC64_13280, bfr:BF0676, bfr:BF2937, bfg:BF638R_1927, sru:SRU_0828, cgra:CGRAC_0124, bfs:BF9343_0467, bfr:BF3978, bfr:BF4553, caba:SBC2_75270, bfr:BF4551, bfr:BF4552, bfs:BF9343_3449, bfs:BF9343_1554, bfs:BF9343_3450